Arginine and proline metabolism in Enterobacter hormaechei
Subsystem of Enterobacter_hormaechei (RamanLab/Metabolic-Modelling-of-the-ISS-Microbiome), a genome-scale metabolic model of Enterobacter hormaechei. It holds 5 reactions.
The model file names no subsystems; reactions are grouped by the subsystem or pathway that their identifiers have in BiGG, VMH, KEGG or MetaCyc, so a group may be only a fragment of its pathway.

1. L-glutamate 5-semialdehyde dehydratase (spontaneous)
   L-Glutamate5-semialdehyde → H2O + H+ + 1-Pyrroline-5-carboxylate  (cytosol)

2. L-Arginine amidinohydrolase, EC 3.5.3.1
   H2O + L-Arginine → Ornithine + Urea  (cytosol)

3. L-ornithine ammonia-lyase (cyclizing; L-proline-forming), EC 4.3.1.12
   Ornithine → L-Proline + NH3  (cytosol)

4. Agmatine iminohydrolase, EC 3.5.3.12
   H2O + Agmatine → N-Carbamoylputrescine + NH3  (cytosol)

5. N-Carbamoylputrescine amidohydrolase, EC 3.5.1.53
   H2O + N-Carbamoylputrescine + 2 H+ → CO2 + Putrescine + NH3  (cytosol)